One subsystem of AGORA2 Klebsiella oxytoca E718, a genome-scale metabolic model of Klebsiella oxytoca E718, version 2.01: 24 reactions and 21 genes.
Reactions are grouped by the subsystem they have in other AGORA2 strains.

1. oxidoreductase, EC 1.14.13.-
   2-Octaprenyl-3-methyl-6-methoxy-1,4-benzoquinone + NADPH + O2 -> H2O + NADP+ + 2-Octaprenyl-3-methyl-5-hydroxy-6-methoxy-1,4-benzoquinone  (cytoplasm)
   Genes: 1191061.3.1667_16.peg

2. 3-demethylubiquinone-9 3-o-methyltransferase, EC 2.1.1.64
   S-Adenosyl-L-methionine + 2-Octaprenyl-3-methyl-5-hydroxy-6-methoxy-1,4-benzoquinone <-> S-Adenosyl-L-homocysteine + Ubiquinone-8  (cytoplasm)
   Genes: 1191061.3.1068_10.peg or 1191061.3.4119_11.peg or 1191061.3.4119_11.peg

3. S-adenosylmethione:2-demthylmenaquinone methyltransferase (menaquinone 8)
   2-Demethylmenaquinone 8 + S-Adenosyl-L-methionine <-> S-Adenosyl-L-homocysteine + H+ + Menaquinone 8  (cytoplasm)
   Genes: 1191061.3.196.peg

4. S-adenosylmethione:2-demthylmenaquinole methyltransferase (menaquinone 8), EC 2.1.1.163
   2-Demethylmenaquinol 8 + S-Adenosyl-L-methionine -> S-Adenosyl-L-homocysteine + H+ + Menaquinol 8  (cytoplasm)

5. Chorismate pyruvate lyase, EC 4.1.3.40
   chorismate -> 4-hydroxybenzoate + Pyruvate  (cytoplasm)
   Genes: 1191061.3.293_1.peg

6. Hydroxybenzoate octaprenyltransferase, EC 2.5.1.39
   4-hydroxybenzoate + all-trans-Octaprenyl diphosphate -> 3-Octaprenyl-4-hydroxybenzoate + Diphosphate  (cytoplasm)
   Genes: 1191061.3.294_4.peg

7. Octaprenyl-hydroxybenzoate decarboxylase, EC 4.1.1.-
   3-Octaprenyl-4-hydroxybenzoate + H+ -> 2-Octaprenylphenol + CO2  (cytoplasm)
   Genes: A225_RS01025 or A225_RS22775 or A225_RS20655 or A225_RS23995

8. R04987, EC 1.14.13.-
   2-Octaprenylphenol + H+ + NADPH + O2 -> 2-Octaprenyl-6-hydroxyphenol + H2O + NADP+  (cytoplasm)
   Genes: 1191061.3.4914.peg

9. 2-octaprenyl-6-hydroxyphenol methylase, EC 2.1.1.222, 2.1.1.64
   2-Octaprenyl-6-hydroxyphenol + S-Adenosyl-L-methionine -> 2-Octaprenyl-6-methoxyphenol + S-Adenosyl-L-homocysteine + H+  (cytoplasm)
   Genes: 1191061.3.1068_10.peg or 1191061.3.4119_11.peg or 1191061.3.4119_11.peg

10. 2-octaprenyl-6-methoxyphenol hydroxylase, EC 1.14.13.-
   2-Octaprenyl-6-methoxyphenol + O2 -> 2-Octaprenyl-6-methoxy-1,4-benzoquinone + H2O  (cytoplasm)
   Genes: 1191061.3.4915.peg

11. 2-octaprenyl-6-methoxyphenol hydroxylase (anaerobic), EC 1.14.13.-
   2-Octaprenyl-6-methoxyphenol + 2 ATP + 3 H2O + NAD+ -> 2-Octaprenyl-6-methoxy-1,4-benzoquinol + 2 ADP + 3 H+ + NADH + 2 phosphate  (cytoplasm)

12. 2-Octaprenyl-6-methoxy-benzoquinol methylase, EC 2.1.1.201
   2-Octaprenyl-6-methoxy-1,4-benzoquinol + S-Adenosyl-L-methionine -> 2-Octaprenyl-3-methyl-6-methoxy- 1,4-benzoquinol + S-Adenosyl-L-homocysteine + H+  (cytoplasm)

13. 2-Octaprenyl-3-methyl-6-methoxy-1,4-benzoquinol hydroxylase (anaerobic), EC 1.14.13.-
   2-Octaprenyl-3-methyl-6-methoxy- 1,4-benzoquinol + 2 ATP + 3 H2O + NAD+ -> 2-Octaprenyl-3-methyl-5-hydroxy-6-methoxy-1,4-benzoquinol + 2 ADP + 3 H+ + NADH + 2 phosphate  (cytoplasm)

14. 3-Dimethylubiquinonol 3-methyltransferase, EC 2.1.1.64
   2-Octaprenyl-3-methyl-5-hydroxy-6-methoxy-1,4-benzoquinol + S-Adenosyl-L-methionine -> S-Adenosyl-L-homocysteine + H+ + Ubiquinol-8  (cytoplasm)

15. 2-Octaprenylphenol hydroxylase (anaerobic)
   2-Octaprenylphenol + 2 ATP + 3 H2O + NAD+ -> 2-Octaprenyl-6-hydroxyphenol + 2 ADP + 3 H+ + NADH + 2 phosphate  (cytoplasm)

16. isochorismate synthase, EC 5.4.99.6
   chorismate <-> Isochorismate  (cytoplasm)
   Genes: 1191061.3.4151.peg

17. 2-succinyl-5-enolpyruvyl-6-hydroxy-3-cyclohexene-1-carboxylic-acid synthase, EC 2.2.1.9
   2-Oxoglutarate + H+ + Isochorismate -> 2-Succinyl-5-enolpyruvyl-6-hydroxy-3-cyclohexene-1-carboxylate + CO2  (cytoplasm)
   Genes: 1191061.3.4150.peg

18. 2-succinyl-6-hydroxy-2,4-cyclohexadiene-1-carboxylate synthase, EC 4.2.99.20
   2-Succinyl-5-enolpyruvyl-6-hydroxy-3-cyclohexene-1-carboxylate -> 2-Succinyl-6-hydroxy-2,4-cyclohexadiene-1-carboxylate + Pyruvate  (cytoplasm)
   Genes: 1191061.3.4149.peg

19. O-succinylbenzoate-CoA synthase, EC 4.2.1.-
   2-Succinyl-6-hydroxy-2,4-cyclohexadiene-1-carboxylate -> H2O + o-Succinylbenzoate  (cytoplasm)
   Genes: 1191061.3.4147.peg

20. o-succinylbenzoate-CoA ligase, EC 6.2.1.26
   ATP + CoA + o-Succinylbenzoate -> AMP + Diphosphate + O-Succinylbenzoyl-CoA  (cytoplasm)
   Genes: 1191061.3.4146.peg

21. 1,4-dihydroxy-2-naphthoyl-CoA synthase
   H+ + O-Succinylbenzoyl-CoA -> 1,4-Dihydroxy-2-naphthoyl-CoA + H2O  (cytoplasm)
   Genes: A225_RS20380

22. 1,4-dihydroxy-2-naphthoyl-CoA hydrolase
   1,4-Dihydroxy-2-naphthoyl-CoA + H2O -> CoA + 1,4-Dihydroxy-2-naphthoate + H+  (cytoplasm)
   Genes: 1191061.3.3445.peg

23. 1,4-dihydroxy-2-naphthoate octaprenyltransferase
   1,4-Dihydroxy-2-naphthoate + all-trans-Octaprenyl diphosphate -> 2-Demethylmenaquinone 8 + CO2 + H+ + Diphosphate  (cytoplasm)
   Genes: 1191061.3.95.peg

24. naphthoate synthase, EC 4.1.3.36
   O-Succinylbenzoyl-CoA -> CoA + 1,4-Dihydroxy-2-naphthoate  (cytoplasm)
   Genes: 1191061.3.4148.peg

Genes: 1191061.3.1667_16.peg, 1191061.3.4915.peg, 1191061.3.196.peg, 1191061.3.293_1.peg, 1191061.3.95.peg, A225_RS20380, 1191061.3.1068_10.peg, 1191061.3.4119_11.peg, 1191061.3.294_4.peg, 1191061.3.4151.peg, 1191061.3.3445.peg, 1191061.3.4914.peg, 1191061.3.4148.peg, A225_RS01025, A225_RS22775, A225_RS20655, A225_RS23995, 1191061.3.4150.peg, 1191061.3.4149.peg, 1191061.3.4146.peg, 1191061.3.4147.peg

Subsystem: Ubiquinone and other terpenoid-quinone biosynthesis